Pathway: Biosynthesis of secondary metabolites - Mauremys reevesii (Reeves's turtle) (part 1 of 3)
KEGG pathway mrv01110
Organism: Mauremys reevesii (Reeves's turtle) (Eukaryotes > Animals > Reptiles > Testudines)
The steps and any description are KEGG's general ones. This genome's genes are matched to them by orthology.
Class: Pathway map

## C5 isoprenoid biosynthesis, mevalonate pathway (module M00095, complete in this genome)
(1) Acetyl-CoA <=> Acetoacetyl-CoA. 2 Acetyl-CoA <=> CoA + Acetoacetyl-CoA (R00238, EC 2.3.1.16, 2.3.1.9). Catalysed by acetyl-CoA C-acetyltransferase: ACAT1 (120398986), ACAT2 (120400721); acetyl-CoA acyltransferase 2: ACAA2 (120407484); acetyl-CoA acyltransferase: HADHB (120400400); acetyl-CoA acyltransferase 1: ACAA1 (120398793).
(2) Acetoacetyl-CoA + Acetyl-CoA <=> (S)-3-Hydroxy-3-methylglutaryl-CoA. (S)-3-Hydroxy-3-methylglutaryl-CoA + CoA <=> Acetyl-CoA + H2O + Acetoacetyl-CoA (R01978, EC 2.3.3.10). Catalysed by hydroxymethylglutaryl-CoA synthase: HMGCS2 (120370202), HMGCS1 (120408357).
(3) (S)-3-Hydroxy-3-methylglutaryl-CoA <=> (R)-Mevalonate. (R)-Mevalonate + CoA + 2 NADP+ <=> (S)-3-Hydroxy-3-methylglutaryl-CoA + 2 NADPH + 2 H+ (R02082, EC 1.1.1.34). Catalysed by hydroxymethylglutaryl-CoA reductase (NADPH): HMGCR (120407831).
(4) (R)-Mevalonate <=> (R)-5-Phosphomevalonate. ATP + (R)-Mevalonate <=> ADP + (R)-5-Phosphomevalonate (R02245, EC 2.7.1.36). Catalysed by mevalonate kinase: MVK (120386109).
(5) (R)-5-Phosphomevalonate <=> (R)-5-Diphosphomevalonate. ATP + (R)-5-Phosphomevalonate <=> ADP + (R)-5-Diphosphomevalonate (R03245, EC 2.7.4.2). Catalysed by phosphomevalonate kinase: PMVK (120389992).
(6) (R)-5-Diphosphomevalonate <=> Isopentenyl diphosphate. ATP + (R)-5-Diphosphomevalonate <=> ADP + Orthophosphate + Isopentenyl diphosphate + CO2 (R01121, EC 4.1.1.33). Catalysed by diphosphomevalonate decarboxylase: MVD (120384825).
(7) Isopentenyl diphosphate <=> Dimethylallyl diphosphate (R01123, EC 5.3.3.2). Catalysed by isopentenyl-diphosphate Delta-isomerase: IDI1 (120397166).

## C10-C20 isoprenoid biosynthesis, non-plant eukaryotes (module M00367, complete in this genome)
(1) Dimethylallyl diphosphate + Isopentenyl diphosphate <=> Geranyl diphosphate. Dimethylallyl diphosphate + Isopentenyl diphosphate <=> Diphosphate + Geranyl diphosphate (R01658, EC 2.5.1.1). Catalysed by farnesyl diphosphate synthase: FDPS (120390466); geranylgeranyl diphosphate synthase, type III: GGPS1 (120401461).
(2) Geranyl diphosphate + Isopentenyl diphosphate <=> trans,trans-Farnesyl diphosphate. Geranyl diphosphate + Isopentenyl diphosphate <=> Diphosphate + trans,trans-Farnesyl diphosphate (R02003, EC 2.5.1.10). Catalysed by farnesyl diphosphate synthase: FDPS; geranylgeranyl diphosphate synthase, type III: GGPS1.
(3) trans,trans-Farnesyl diphosphate + Isopentenyl diphosphate <=> Geranylgeranyl diphosphate. trans,trans-Farnesyl diphosphate + Isopentenyl diphosphate <=> Diphosphate + Geranylgeranyl diphosphate (R02061, EC 2.5.1.29). Catalysed by geranylgeranyl diphosphate synthase, type III: GGPS1.

## Ergocalciferol biosynthesis, FPP => ergosterol/ergocalciferol (module M00102, partly present)
(1) trans,trans-Farnesyl diphosphate <=> Presqualene diphosphate. 2 trans,trans-Farnesyl diphosphate <=> Diphosphate + Presqualene diphosphate (R00702, EC 2.5.1.21). Catalysed by farnesyl-diphosphate farnesyltransferase: 120401035.
(2) Presqualene diphosphate <=> Squalene. Presqualene diphosphate + NADPH + H+ <=> Diphosphate + Squalene + NADP+ (R02872, EC 2.5.1.21). Catalysed by farnesyl-diphosphate farnesyltransferase: 120401035.
(3) Squalene <=> (S)-2,3-Epoxysqualene. Squalene + Oxygen + [Reduced NADPH---hemoprotein reductase] <=> (S)-2,3-Epoxysqualene + [Oxidized NADPH---hemoprotein reductase] + H2O (R02874, EC 1.14.14.17). Catalysed by squalene monooxygenase: SQLE (120399202).
(4) (S)-2,3-Epoxysqualene <=> Lanosterol (R03199, EC 5.4.99.7). Catalysed by lanosterol synthase: 120374980.
(5) Lanosterol <=> 4,4-Dimethyl-5alpha-cholesta-8,14,24-trien-3beta-ol. Lanosterol + 3 [Reduced NADPH---hemoprotein reductase] + 3 Oxygen <=> 4,4-Dimethyl-5alpha-cholesta-8,14,24-trien-3beta-ol + Formate + 3 [Oxidized NADPH---hemoprotein reductase] + 4 H2O (R05640, EC 1.14.14.154). Catalysed by sterol 14alpha-demethylase: 120398753.
(6) 4,4-Dimethyl-5alpha-cholesta-8,14,24-trien-3beta-ol <=> 14-Demethyllanosterol. 14-Demethyllanosterol + NADP+ <=> 4,4-Dimethyl-5alpha-cholesta-8,14,24-trien-3beta-ol + NADPH + H+ (R05639, EC 1.3.1.70). Catalysed by Delta14-sterol reductase: TM7SF2 (120368979); Delta14-sterol reductase (lamin-B receptor): LBR (120400986).
(7) 14-Demethyllanosterol <=> 4alpha-Methylzymosterol-4-carboxylate. 14-Demethyllanosterol + 6 Ferrocytochrome b5 + 3 Oxygen + 6 H+ <=> 4alpha-Methylzymosterol-4-carboxylate + 6 Ferricytochrome b5 + 4 H2O (R07509, EC 1.14.18.9). Catalysed by methylsterol monooxygenase: MSMO1 (120407203).
(8) 4alpha-Methylzymosterol-4-carboxylate <=> 3-Keto-4-methylzymosterol. 4alpha-Methylzymosterol-4-carboxylate + NADP+ <=> 3-Keto-4-methylzymosterol + NADPH + H+ + CO2 (R07494, EC 1.1.1.170). Catalysed by sterol-4alpha-carboxylate 3-dehydrogenase (decarboxylating): NSDHL (120372126).
(9) 3-Keto-4-methylzymosterol <=> 4alpha-Methylzymosterol. 3-Keto-4-methylzymosterol + NADPH + H+ <=> 4alpha-Methylzymosterol + NADP+ (R07495, EC 1.1.1.270). Catalysed by 17beta-estradiol 17-dehydrogenase / 3beta-hydroxysteroid 3-dehydrogenase: HSD17B7 (120370584).
(10) 4alpha-Methylzymosterol <=> 4alpha-Carboxy-5alpha-cholesta-8,24-dien-3beta-ol. 4alpha-Methylzymosterol + 6 Ferrocytochrome b5 + 3 Oxygen + 6 H+ <=> 4alpha-Carboxy-5alpha-cholesta-8,24-dien-3beta-ol + 6 Ferricytochrome b5 + 4 H2O (R12403, EC 1.14.18.9). Catalysed by methylsterol monooxygenase: MSMO1.
(11) 4alpha-Carboxy-5alpha-cholesta-8,24-dien-3beta-ol <=> Zymosterone. 4alpha-Carboxy-5alpha-cholesta-8,24-dien-3beta-ol + NADP+ <=> Zymosterone + NADPH + H+ + CO2 (R12404, EC 1.1.1.170). Catalysed by sterol-4alpha-carboxylate 3-dehydrogenase (decarboxylating): NSDHL.
(12) Zymosterone <=> Zymosterol. Zymosterone + NADPH + H+ <=> Zymosterol + NADP+ (R12405, EC 1.1.1.270). Catalysed by 17beta-estradiol 17-dehydrogenase / 3beta-hydroxysteroid 3-dehydrogenase: HSD17B7.
(13) Zymosterol <=> Fecosterol. Reaction R04427. No gene is listed for this step.
(14) Fecosterol => Episterol. Reaction R07497. No gene is listed for this step.
(15) Episterol <=> 5-Dehydroepisterol. Episterol + 2 Ferrocytochrome b5 + Oxygen + 2 H+ <=> 5-Dehydroepisterol + 2 Ferricytochrome b5 + 2 H2O (R07491, EC 1.14.19.20). Catalysed by Delta7-sterol 5-desaturase: SC5D (120375850).
(16) 5-Dehydroepisterol <=> Ergosta-5,7,22,24(28)-tetraen-3beta-ol. Reaction R07506. No gene is listed for this step.
(17) Ergosta-5,7,22,24(28)-tetraen-3beta-ol <=> Ergosterol. Reaction R05641. No gene is listed for this step.
(18) Ergosterol => Vitamin D2. Ergosterol + hn <=> Vitamin D2 (R03677). Non-enzymatic.

## Photorespiration (module M00532, partly present)
(1) D-Ribulose 1,5-bisphosphate <=> 2-Phosphoglycolate + 3-Phospho-D-glycerate. Reaction R03140. No gene is listed for this step.
(2) 2-Phosphoglycolate <=> Glycolate. 2-Phosphoglycolate + H2O <=> Glycolate + Orthophosphate (R01334, EC 3.1.3.18). Catalysed by phosphoglycolate phosphatase: PGP (120372955).
(3) Glycolate + Oxygen <=> Glyoxylate + Hydrogen peroxide (R00475, EC 1.1.3.15). Catalysed by (S)-2-hydroxy-acid oxidase: HAO2 (120381283), HAO1 (120401324).
(4) Hydrogen peroxide <=> Oxygen. 2 Hydrogen peroxide <=> Oxygen + 2 H2O (R00009, EC 1.11.1.6). Catalysed by catalase: CAT (120403053).
(5) From the product of step 3: Glyoxylate + L-Glutamate <=> 2-Oxoglutarate + Glycine. Glycine + 2-Oxoglutarate <=> Glyoxylate + L-Glutamate (R00372, EC 2.6.1.44). Catalysed by alanine-glyoxylate transaminase / (R)-3-amino-2-methylpropionate-pyruvate transaminase: AGXT2 (120407376); alanine-glyoxylate transaminase / serine-glyoxylate transaminase / serine-pyruvate transaminase: AGXT (120372553).
- Alternative to step 5: Glyoxylate => Glycine. L-Alanine + Glyoxylate <=> Pyruvate + Glycine (R00369, EC 2.6.1.44). Catalysed by alanine-glyoxylate transaminase / (R)-3-amino-2-methylpropionate-pyruvate transaminase: AGXT2; alanine-glyoxylate transaminase / serine-glyoxylate transaminase / serine-pyruvate transaminase: AGXT.
(6) Glycine <=> L-Serine. 5,10-Methylenetetrahydrofolate + Glycine + H2O <=> Tetrahydrofolate + L-Serine (R00945, EC 2.1.2.1). Catalysed by glycine hydroxymethyltransferase: SHMT1 (120373260), SHMT2 (120390807).
(7) L-Serine + Glyoxylate <=> Hydroxypyruvate + Glycine (R00588, EC 2.6.1.45). Catalysed by alanine-glyoxylate transaminase / serine-glyoxylate transaminase / serine-pyruvate transaminase: AGXT.
(8) Hydroxypyruvate <=> D-Glycerate. D-Glycerate + NAD+ <=> Hydroxypyruvate + NADH + H+ (R01388, EC 1.1.1.81). Catalysed by glyoxylate/hydroxypyruvate reductase: LOC120408683 (120408683), LOC120408765 (120408765). Alternatively: D-Glycerate + NADP+ <=> Hydroxypyruvate + NADPH + H+ (R01392, EC 1.1.1.79, 1.1.1.81). Catalysed by glyoxylate/hydroxypyruvate reductase: LOC120408683, LOC120408765.
(9) D-Glycerate <=> 3-Phospho-D-glycerate. Reaction R01514. No gene is listed for this step.
(10) From the product of step 7: Glycine <=> Ammonia. Glycine + Tetrahydrofolate + NAD+ <=> 5,10-Methylenetetrahydrofolate + Ammonia + CO2 + NADH + H+ (R01221, EC 1.4.1.27). Catalysed by glycine cleavage system P protein (glycine dehydrogenase): GLDC (120408426); dihydrolipoyl dehydrogenase: DLD (120392045); glycine cleavage system T protein (aminomethyltransferase): AMT (120368808); glycine cleavage system H protein: GCSH (120384260).

## Heme biosynthesis, plants and bacteria, glutamate => heme (module M00121, partly present)
(1) L-Glutamate <=> L-Glutamyl-tRNA(Glu). tRNA(Glu) + L-Glutamate + ATP <=> L-Glutamyl-tRNA(Glu) + Diphosphate + AMP (R05578, EC 6.1.1.17). Catalysed by glutamyl-tRNA synthetase: EARS2 (120373027); bifunctional glutamyl/prolyl-tRNA synthetase: EPRS1 (120400723).
(2) L-Glutamyl-tRNA(Glu) <=> (S)-4-Amino-5-oxopentanoate. Reaction R04109. No gene is listed for this step.
(3) (S)-4-Amino-5-oxopentanoate <=> 5-Aminolevulinate. Reaction R02272. No gene is listed for this step.
(4) 5-Aminolevulinate <=> Porphobilinogen. 2 5-Aminolevulinate <=> Porphobilinogen + 2 H2O (R00036, EC 4.2.1.24). Catalysed by porphobilinogen synthase: ALAD (120386803).
(5) Porphobilinogen <=> Hydroxymethylbilane. Reaction R00084. No gene is listed for this step.
(6) Hydroxymethylbilane <=> Uroporphyrinogen III. Hydroxymethylbilane <=> Uroporphyrinogen III + H2O (R03165, EC 4.2.1.75). Catalysed by uroporphyrinogen-III synthase: UROS (120368962).
(7) Uroporphyrinogen III <=> Coproporphyrinogen III. Uroporphyrinogen III <=> Coproporphyrinogen III + 4 CO2 (R03197, EC 4.1.1.37). Catalysed by uroporphyrinogen decarboxylase: UROD (120370164).
(8) Coproporphyrinogen III <=> Protoporphyrinogen IX. Coproporphyrinogen III + Oxygen <=> Protoporphyrinogen IX + 2 CO2 + 2 H2O (R03220, EC 1.3.3.3). Catalysed by coproporphyrinogen III oxidase: CPOX (120381892).
(9) Protoporphyrinogen IX <=> Protoporphyrin. Protoporphyrinogen IX + 3 Oxygen <=> Protoporphyrin + 3 Hydrogen peroxide (R03222, EC 1.3.3.4). Catalysed by protoporphyrinogen/coproporphyrinogen III oxidase: PPOX (120390508).
(10) Protoporphyrin <=> Heme. Protoporphyrin + Fe2+ <=> Heme + 2 H+ (R00310, EC 4.98.1.1). Catalysed by protoporphyrin/coproporphyrin ferrochelatase: FECH (120408738).

## Ornithine-ammonia cycle (module M00978, partly present)
(1) Ammonia <=> L-Glutamine. ATP + L-Glutamate + Ammonia <=> ADP + Orthophosphate + L-Glutamine (R00253, EC 6.3.1.2). Catalysed by glutamine synthetase: GLUL (120370624), 120381821, 120386907.
(2) L-Glutamine <=> Carbamoyl phosphate. 2 ATP + L-Glutamine + HCO3- + H2O <=> 2 ADP + Orthophosphate + L-Glutamate + Carbamoyl phosphate (R00575, EC 6.3.5.5). Catalysed by carbamoyl-phosphate synthase / aspartate carbamoyltransferase / dihydroorotase: CAD (120401308).
(3) Carbamoyl phosphate <=> L-Citrulline. Carbamoyl phosphate + L-Ornithine <=> Orthophosphate + L-Citrulline (R01398, EC 2.1.3.3). Catalysed by ornithine carbamoyltransferase: OTC (120396014).
(4) L-Citrulline <=> N-(L-Arginino)succinate. ATP + L-Citrulline + L-Aspartate <=> AMP + Diphosphate + N-(L-Arginino)succinate (R01954, EC 6.3.4.5). Catalysed by argininosuccinate synthase: ASS1 (120386842).
(5) N-(L-Arginino)succinate <=> L-Arginine. N-(L-Arginino)succinate <=> Fumarate + L-Arginine (R01086, EC 4.3.2.1). Catalysed by argininosuccinate lyase: ASL (120387371).
(6) L-Arginine <=> CO2 + Ammonia. Reaction R13308. No gene is listed for this step.

## Glyoxylate cycle (module M00012, partly present)
(1) Acetyl-CoA + Oxaloacetate <=> Citrate. Citrate + CoA <=> Acetyl-CoA + H2O + Oxaloacetate (R00351, EC 2.3.3.1). Catalysed by citrate synthase: CS (120391167).
(2) Citrate <=> cis-Aconitate. Citrate <=> cis-Aconitate + H2O (R01325, EC 4.2.1.3). Catalysed by aconitate hydratase: ACO2 (120373190), ACO1 (120407651).
(3) cis-Aconitate <=> Isocitrate. Isocitrate <=> cis-Aconitate + H2O (R01900, EC 4.2.1.3). Catalysed by aconitate hydratase: ACO2, ACO1.
(4) Isocitrate <=> Glyoxylate. Reaction R00479. No gene is listed for this step.
(5) Acetyl-CoA + Glyoxylate => (S)-Malate. Reaction R00472 or R00473 then R10612. No gene is listed for this step.
(6) (S)-Malate <=> Oxaloacetate. (S)-Malate + NAD+ <=> Oxaloacetate + NADH + H+ (R00342, EC 1.1.1.37). Catalysed by malate dehydrogenase: MDH1 (120401066); malate dehydrogenase: MDH2 (120387255).

## Further reactions
- Obtusifoliol <=> 4alpha-Methyl-5alpha-ergosta-8,14,24(28)-trien-3beta-ol. Obtusifoliol + 3 [Reduced NADPH---hemoprotein reductase] + 3 Oxygen <=> 4alpha-Methyl-5alpha-ergosta-8,14,24(28)-trien-3beta-ol + Formate + 3 [Oxidized NADPH---hemoprotein reductase] + 4 H2O (R05731, EC 1.14.14.154). Catalysed by sterol 14alpha-demethylase: 120398753.
- 4alpha-Methyl-5alpha-ergosta-8,14,24(28)-trien-3beta-ol <=> 4alpha-Methylfecosterol. 4alpha-Methyl-5alpha-ergosta-8,14,24(28)-trien-3beta-ol + NADPH + H+ <=> 4alpha-Methylfecosterol + NADP+ (R07483, EC 1.3.1.70). Catalysed by Delta14-sterol reductase: TM7SF2.
- 4alpha-Methylfecosterol <=> 24-Methylenelophenol (R07484, EC 5.3.3.5). Catalysed by cholestenol Delta-isomerase: EBP (120388555).
- Delta7-Avenasterol <=> 5-Dehydroavenasterol. Delta7-Avenasterol + 2 Ferrocytochrome b5 + Oxygen + 2 H+ <=> 5-Dehydroavenasterol + 2 Ferricytochrome b5 + 2 H2O (R07486, EC 1.14.19.20). Catalysed by Delta7-sterol 5-desaturase: SC5D.
- 5-Dehydroavenasterol <=> Isofucosterol (R07487, EC 1.3.1.21). Catalysed by 7-dehydrocholesterol reductase: DHCR7 (120405135).
- Isofucosterol <=> beta-Sitosterol. Isofucosterol + NADPH + H+ <=> beta-Sitosterol + NADP+ (R07488, EC 1.3.1.-). Catalysed by Delta24-sterol reductase: DHCR24 (120370794).
- 5-Dehydroepisterol <=> 24-Methylenecholesterol (R07492, EC 1.3.1.21). Catalysed by 7-dehydrocholesterol reductase: DHCR7.
- 24-Methylenecholesterol <=> Campesterol. 24-Methylenecholesterol + NADPH + H+ <=> Campesterol + NADP+ (R07493, EC 1.3.1.-). Catalysed by Delta24-sterol reductase: DHCR24.
- OPC8-CoA <=> trans-2-Enoyl-OPC8-CoA. OPC8-CoA + FAD <=> trans-2-Enoyl-OPC8-CoA + FADH2 (R07888, EC 1.3.3.6). Catalysed by acyl-CoA oxidase: ACOX1 (120383297), ACOX3 (120406006).
- 3-Oxo-OPC8-CoA <=> OPC6-CoA. OPC6-CoA + Acetyl-CoA <=> CoA + 3-Oxo-OPC8-CoA (R07891, EC 2.3.1.16). Catalysed by acetyl-CoA acyltransferase 1: ACAA1.
- OPC6-CoA <=> trans-2-Enoyl-OPC6-CoA. OPC6-CoA + FAD <=> trans-2-Enoyl-OPC6-CoA + FADH2 (R07892, EC 1.3.3.6). Catalysed by acyl-CoA oxidase: ACOX1, ACOX3.
- 3-Oxo-OPC6-CoA <=> OPC4-CoA. OPC4-CoA + Acetyl-CoA <=> CoA + 3-Oxo-OPC6-CoA (R07895, EC 2.3.1.16). Catalysed by acetyl-CoA acyltransferase 1: ACAA1.
- OPC4-CoA <=> trans-2-Enoyl-OPC4-CoA. OPC4-CoA + FAD <=> trans-2-Enoyl-OPC4-CoA + FADH2 (R07896, EC 1.3.3.6). Catalysed by acyl-CoA oxidase: ACOX1, ACOX3.
- 3-Oxo-OPC4-CoA <=> (+)-7-Isojasmonic acid CoA. (+)-7-Isojasmonic acid CoA + Acetyl-CoA <=> CoA + 3-Oxo-OPC4-CoA (R07899, EC 2.3.1.16). Catalysed by acetyl-CoA acyltransferase 1: ACAA1.
- Isopentenyl phosphate <=> Isopentenyl diphosphate. ATP + Isopentenyl phosphate <=> ADP + Isopentenyl diphosphate (R10093, EC 2.7.4.26). Catalysed by isopentenyl phosphate kinase: 120404739.
- 3-Methyl-2-oxobutanoic acid <=> L-Valine. L-Valine + 2-Oxoglutarate <=> 3-Methyl-2-oxobutanoic acid + L-Glutamate (R01214, EC 2.6.1.42). Catalysed by branched-chain amino acid aminotransferase: BCAT2 (120388292), BCAT1 (120407883).
- (S)-3-Methyl-2-oxopentanoic acid <=> L-Isoleucine. L-Isoleucine + 2-Oxoglutarate <=> (S)-3-Methyl-2-oxopentanoic acid + L-Glutamate (R02199, EC 2.6.1.42). Catalysed by branched-chain amino acid aminotransferase: BCAT2, BCAT1.
- alpha-D-Sedoheptulopyranose 7-phosphate <=> 2-epi-5-epi-Valiolone. alpha-D-Sedoheptulopyranose 7-phosphate <=> 2-epi-5-epi-Valiolone + Orthophosphate (R10937, EC 4.2.3.152). Catalysed by 2-epi-5-epi-valiolone synthase: 120369070.
- Riboflavin <=> FMN. ATP + Riboflavin <=> ADP + FMN (R00549, EC 2.7.1.26). Catalysed by riboflavin kinase: RFK (120407564).
- FMN <=> FAD. ATP + FMN <=> Diphosphate + FAD (R00161, EC 2.7.7.2). Catalysed by FAD synthetase: FLAD1 (120389969).
- 4-Hydroxybenzoate + all-trans-Polyprenyl diphosphate <=> 4-Hydroxy-3-polyprenylbenzoate. all-trans-Polyprenyl diphosphate + 4-Hydroxybenzoate <=> 4-Hydroxy-3-polyprenylbenzoate + Diphosphate (R05000, EC 2.5.1.39). Catalysed by 4-hydroxybenzoate polyprenyltransferase: COQ2 (120406784).
- 2-Methoxy-6-all-trans-polyprenyl-1,4-benzoquinol <=> 5-Methoxy-2-methyl-3-(all-trans-polyprenyl)benzene-1,4-diol. S-Adenosyl-L-methionine + 2-Methoxy-6-all-trans-polyprenyl-1,4-benzoquinol <=> S-Adenosyl-L-homocysteine + 5-Methoxy-2-methyl-3-(all-trans-polyprenyl)benzene-1,4-diol (R09737, EC 2.1.1.201). Catalysed by 2-methoxy-6-polyprenyl-1,4-benzoquinol methylase: COQ5 (120385953).
- 5-Methoxy-2-methyl-3-(all-trans-polyprenyl)benzene-1,4-diol <=> 3-Demethylubiquinol. 5-Methoxy-2-methyl-3-(all-trans-polyprenyl)benzene-1,4-diol + Reduced acceptor + Oxygen <=> 3-Demethylubiquinol + Acceptor + H2O (R12067, EC 1.14.99.60). Catalysed by 3-demethoxyubiquinol 3-hydroxylase: COQ7 (120373977).
- D-Fructose 6-phosphate <=> D-Mannose 6-phosphate. D-Mannose 6-phosphate <=> D-Fructose 6-phosphate (R00772, EC 5.3.1.8). Catalysed by mannose-6-phosphate isomerase: MPI (120373151).
- D-Mannose 6-phosphate <=> D-Mannose 1-phosphate (R01818, EC 5.4.2.8). Catalysed by phosphomannomutase: PMM2 (120373175), PMM1 (120373258).
- D-Mannose 1-phosphate <=> GDP-mannose. GTP + D-Mannose 1-phosphate <=> Diphosphate + GDP-mannose (R00885, EC 2.7.7.13). Catalysed by mannose-1-phosphate guanylyltransferase: GMPPA (120374805), GMPPB (120409294).
- L-Galactose <=> L-Galactono-1,4-lactone. L-Galactose + NAD+ <=> L-Galactono-1,4-lactone + NADH + H+ (R07675, EC 1.1.1.122). Catalysed by D-threo-aldose 1-dehydrogenase: HSD17B14 (120388337).
- Glycine <=> 5-Aminolevulinate. Succinyl-CoA + Glycine <=> 5-Aminolevulinate + CoA + CO2 (R00830, EC 2.3.1.37). Catalysed by 5-aminolevulinate synthase: ALAS1 (120369120), ALAS2 (120388515).
- L-Methionine <=> S-Adenosyl-L-methionine. Orthophosphate + Diphosphate + S-Adenosyl-L-methionine <=> ATP + L-Methionine + H2O (R00177, EC 2.5.1.6). Catalysed by S-adenosylmethionine synthetase: MAT2B (120370862), MAT2A (120398452), MAT1A (120409605).
- L-Tryptophan <=> Tryptamine. L-Tryptophan <=> Tryptamine + CO2 (R00685, EC 4.1.1.105, 4.1.1.28). Catalysed by aromatic-L-amino-acid/L-tryptophan decarboxylase: DDC (120398142).
- Amylose <=> Starch (R02110, EC 2.4.1.18). Catalysed by 1,4-alpha-glucan branching enzyme: GBE1 (120403787).
- L-Aspartate <=> beta-Alanine. L-Aspartate <=> beta-Alanine + CO2 (R00489, EC 4.1.1.11, 4.1.1.15). Catalysed by glutamate decarboxylase: GAD1 (120374305), GAD2 (120397612), 120397828; sulfinoalanine decarboxylase / aspartate 1-decarboxylase: CSAD (120390996), GADL1 (120398780).
- dTDP-glucose <=> dTDP-4-oxo-6-deoxy-D-glucose. dTDP-glucose <=> dTDP-4-oxo-6-deoxy-D-glucose + H2O (R06513, EC 4.2.1.46). Catalysed by dTDP-glucose 4,6-dehydratase: TGDS (120395516).
- Phenylpyruvate <=> L-Phenylalanine. L-Phenylalanine + 2-Oxoglutarate <=> Phenylpyruvate + L-Glutamate (R00694, EC 2.6.1.1, 2.6.1.5). Catalysed by tyrosine aminotransferase: TAT (120384266); aspartate aminotransferase, cytoplasmic: GOT1 (120368638), GOT1L1 (120396430); aspartate aminotransferase, mitochondrial: GOT2 (120384627).
- 24-Methylenecholesterol <=> 24-epi-Campesterol. 24-Methylenecholesterol + NADPH + H+ <=> 24-epi-Campesterol + NADP+ (R11096, EC 1.3.1.-). Catalysed by Delta24-sterol reductase: DHCR24.
- trans,trans-Farnesyl diphosphate <=> ditrans,polycis-Polyprenyl diphosphate. trans,trans-Farnesyl diphosphate + n Isopentenyl diphosphate <=> ditrans,polycis-Polyprenyl diphosphate + n Diphosphate (R05556, EC 2.5.1.87). Catalysed by ditrans,polycis-polyprenyl diphosphate synthase: DHDDS (120389198); dehydrodolichyl diphosphate syntase complex subunit NUS1: NUS1 (120401105).
- trans,trans-Farnesyl diphosphate <=> all-trans-Decaprenyl diphosphate. trans,trans-Farnesyl diphosphate + 7 Isopentenyl diphosphate <=> all-trans-Decaprenyl diphosphate + 7 Diphosphate (R09249, EC 2.5.1.91). Catalysed by decaprenyl-diphosphate synthase subunit 1: PDSS1 (120396766); decaprenyl-diphosphate synthase subunit 2: PDSS2 (120400394).
- trans,trans-Farnesyl diphosphate <=> S-Farnesyl protein. trans,trans-Farnesyl diphosphate + Protein-cysteine <=> S-Farnesyl protein + Diphosphate (R09844, EC 2.5.1.58). Catalysed by protein farnesyltransferase subunit beta: 120404041; protein farnesyltransferase/geranylgeranyltransferase type-1 subunit alpha: FNTA (120407579).
- S-Farnesyl protein <=> Protein C-terminal S-farnesyl-L-cysteine. S-Farnesyl protein + H2O <=> Protein C-terminal S-farnesyl-L-cysteine + Peptide (R09845, EC 3.4.24.84). Catalysed by STE24 endopeptidase: ZMPSTE24 (120389322); intramembrane prenyl-peptidase: RCE1 (120369477), 120406527.
- Protein C-terminal S-farnesyl-L-cysteine <=> Protein C-terminal S-farnesyl-L-cysteine methyl ester. S-Adenosyl-L-methionine + Protein C-terminal S-farnesyl-L-cysteine <=> S-Adenosyl-L-homocysteine + Protein C-terminal S-farnesyl-L-cysteine methyl ester (R04496, EC 2.1.1.100). Catalysed by protein-S-isoprenylcysteine O-methyltransferase: ICMT (120387722).
- Farnesylcysteine <=> 2-trans,6-trans-Farnesal. Farnesylcysteine + Oxygen + H2O <=> 2-trans,6-trans-Farnesal + L-Cysteine + Hydrogen peroxide (R09562, EC 1.8.3.5, 1.8.3.6). Catalysed by prenylcysteine oxidase / farnesylcysteine lyase: PCYOX1 (120399585).
- Lanosterol <=> 4,4-Dimethyl-5alpha-cholesta-8,14,24-trien-3beta-ol. Lanosterol + 6 Reduced ferredoxin + 6 H+ + 3 Oxygen <=> 4,4-Dimethyl-5alpha-cholesta-8,14,24-trien-3beta-ol + Formate + 6 Oxidized ferredoxin + 4 H2O (R12323, EC 1.14.15.36). Catalysed by sterol 14alpha-demethylase: 120398753.
- Zymosterol <=> 5alpha-Cholest-8-en-3beta-ol. Zymosterol + NADPH + H+ <=> 5alpha-Cholest-8-en-3beta-ol + NADP+ (R07498, EC 1.3.1.72). Catalysed by Delta24-sterol reductase: DHCR24.
- Acyl-carrier protein + Malonyl-CoA <=> Malonyl-[acyl-carrier protein]. Malonyl-CoA + Acyl-carrier protein <=> CoA + Malonyl-[acyl-carrier protein] (R01626, EC 2.3.1.39). Catalysed by [acyl-carrier-protein] S-malonyltransferase: MCAT (120406921).
- Acetyl-CoA + Oxaloacetate <=> Citrate. ATP + Citrate + CoA <=> ADP + Orthophosphate + Acetyl-CoA + Oxaloacetate (R00352, EC 2.3.3.8). Catalysed by ATP citrate (pro-S)-lyase: ACLY (120392131).
- Acetyl-CoA <=> Malonyl-CoA. ATP + Acetyl-CoA + HCO3- <=> ADP + Orthophosphate + Malonyl-CoA (R00742, EC 6.4.1.2). Catalysed by acetyl-CoA carboxylase / biotin carboxylase 2: ACACB (120386003); acetyl-CoA carboxylase / biotin carboxylase 1: ACACA (120387335).
- Acetaldehyde <=> Acetate. Acetaldehyde + NAD+ + H2O <=> Acetate + NADH + H+ (R00710, EC 1.2.1.3). Catalysed by aldehyde dehydrogenase (NAD+): ALDH2 (120385891), ALDH3A2 (120387265), ALDH16A1 (120388250); aldehyde dehydrogenase family 9 member A1: ALDH9A1 (120370350); aldehyde dehydrogenase family 7 member A1: ALDH7A1 (120408242).
- Acetate <=> Acetyl-CoA. ATP + Acetate + CoA <=> AMP + Diphosphate + Acetyl-CoA (R00235, EC 6.2.1.1). Catalysed by acetyl-CoA synthetase: ACSS2 (120380545), ACSS1 (120400764), LOC120403270 (120403270).
- Propanoyl-CoA + Acetyl-CoA <=> 2-Methylacetoacetyl-CoA. Propanoyl-CoA + Acetyl-CoA <=> CoA + 2-Methylacetoacetyl-CoA (R00927, EC 2.3.1.16). Catalysed by acetyl-CoA acyltransferase 2: ACAA2; acetyl-CoA acyltransferase: HADHB; acetyl-CoA acyltransferase 1: ACAA1.
- cis-beta-D-Glucosyl-2-hydroxycinnamate <=> cis-2-Hydroxycinnamate. cis-beta-D-Glucosyl-2-hydroxycinnamate + H2O <=> cis-2-Hydroxycinnamate + D-Glucose (R04998, EC 3.2.1.21). Catalysed by beta-glucosidase: 120389032; beta-glucosidase: 120406368.
- Very-long-chain acyl-CoA + Malonyl-CoA <=> Very-long-chain 3-oxoacyl-CoA. Very-long-chain acyl-CoA + Malonyl-CoA <=> Very-long-chain 3-oxoacyl-CoA + CO2 + CoA (R10825, EC 2.3.1.199). Catalysed by elongation of very long chain fatty acids protein 6: ELOVL3 (120369238), ELOVL6 (120407037); elongation of very long chain fatty acids protein 2: ELOVL2 (120398889); elongation of very long chain fatty acids protein 5: ELOVL5 (120400629); elongation of very long chain fatty acids protein 1: ELOVL1 (120370894); elongation of very long chain fatty acids protein 4: 120387927, ELOVL4 (120401491); elongation of very long chain fatty acids protein 7: ELOVL7 (120408079).
- Malonyl-CoA <=> Dodecanoyl-[acyl-carrier protein]. Malonyl-CoA + Acetyl-CoA <=> Dodecanoyl-[acyl-carrier protein] (R11671). Catalysed by [acyl-carrier-protein] S-malonyltransferase: MCAT.
- 4-Hydroxybenzoate + all-trans-Nonaprenyl diphosphate <=> 3-Nonaprenyl-4-hydroxybenzoate. all-trans-Nonaprenyl diphosphate + 4-Hydroxybenzoate <=> Diphosphate + 3-Nonaprenyl-4-hydroxybenzoate (R07273, EC 2.5.1.39). Catalysed by 4-hydroxybenzoate polyprenyltransferase: COQ2.
- (9Z,12Z,15Z)-Octadecatrienoic acid <=> Stearidonic acid. (9Z,12Z,15Z)-Octadecatrienoic acid + Reduced acceptor + Oxygen <=> Stearidonic acid + Acceptor + 2 H2O (R07861, EC 1.14.19.-). Catalysed by acyl-CoA 6-desaturase (Delta-6 desaturase): 120403580.
